Cardiolipin Biosynthesis CL(18:2(9Z,12Z)/16:1(9Z)/20:5(5Z,8Z,11Z,14Z,17Z)/20:5(5Z,8Z,11Z,14Z,17Z)) (SMP0294925)

Organism: Mus musculus
Category: Metabolite Pathway / Metabolic

Summary:
Cardiolipin (CL) is an important component of the inner mitochondrial membrane where it constitutes about 20% of the total lipid composition. It is essential for the optimal function of numerous enzymes that are involved in mitochondrial energy metabolism (Wikipedia). Cardiolipin biosynthesis occurs mainly in the mitochondria, but there also exists an alternative synthesis route for CDP-diacylglycerol that takes place in the endoplasmic reticulum. This second route may supplement this pathway. All membrane-localized enzymes are coloured dark green in the image. First, dihydroxyacetone phosphate (or glycerone phosphate) from glycolysis is used by the cytosolic enzyme glycerol-3-phosphate dehydrogenase [NAD(+)] to synthesize sn-glycerol 3-phosphate. Second, the mitochondrial outer membrane enzyme glycerol-3-phosphate acyltransferase esterifies an acyl-group to the sn-1 position of sn-glycerol 3-phosphate to form 1-acyl-sn-glycerol 3-phosphate (lysophosphatidic acid or LPA). Third, the enzyme 1-acyl-sn-glycerol-3-phosphate acyltransferase converts LPA into phosphatidic acid (PA or 1,2-diacyl-sn-glycerol 3-phosphate) by esterifying an acyl-group to the sn-2 position of the glycerol backbone. PA is then transferred to the inner mitochondrial membrane to continue cardiolipin synthesis. Fourth, magnesium-dependent phosphatidate cytidylyltransferase catalyzes the conversion of PA into CDP-diacylglycerol. Fifth, CDP-diacylglycerol--glycerol-3-phosphate 3-phosphatidyltransferase synthesizes phosphatidylglycerophosphate (PGP). Sixth, phosphatidylglycerophosphatase and protein-tyrosine phosphatase dephosphorylates PGP to form phosphatidylglycerol (PG). Last, cardiolipin synthase catalyzes the synthesis of cardiolipin by transferring a phosphatidyl group from a second CDP-diacylglycerol to PG. It requires a divalent metal cation cofactor.

Proteins:
Glycerol-3-phosphate dehydrogenase [NAD(+)], cytoplasmic (Gpd1, P13707); Glycerol-3-phosphate dehydrogenase [NAD(+)], cytoplasmic (Gpd1, Q5DTS5); 1-Acyl-sn-glycerol-3-phosphate acyltransferase epsilon (Agpat5, Q9D1E8); 1-acyl-sn-glycerol-3-phosphate acyltransferase epsilon (Agpat5, Q8CGN6); Phosphatidate cytidylyltransferase 2 (Cds2, Q99L43); Phosphatidate cytidylyltransferase 2 (Cds2, Q6NSU1); CDP-diacylglycerol--glycerol-3-phosphate 3-phosphatidyltransferase, mitochondrial (Pgs1, Q8BHF7); CDP-diacylglycerol--glycerol-3-phosphate 3-phosphatidyltransferase, mitochondrial (Pgs1, Q8R4R7); Phosphatidylglycerophosphatase and protein-tyrosine phosphatase 1 (Ptpmt1, Q66GT5); Phosphatidylglycerophosphatase and protein-tyrosine phosphatase 1 (Ptpmt1, Q9D622); Glycerol-3-phosphate acyltransferase; Cardiolipin synthase

Genes in the diagram:
Gpam, Crls1

Metabolites:
CDP-DG(18:2(9Z,12Z)/16:1(9Z)); CDP-DG(20:5(5Z,8Z,11Z,14Z,17Z)/20:5(5Z,8Z,11Z,14Z,17Z)); Coenzyme A; Cytidine monophosphate; Cytidine triphosphate; Dihydroxyacetone phosphate; Glycerol 3-phosphate; Hydrogen Ion; Linoleoyl-CoA; LysoPA(18:2(9Z,12Z)/0:0); NAD; NADH; PA(18:2(9Z,12Z)/16:1(9Z)); Palmitoleyl-CoA; PG(16:0/16:0); PGP(18:2(9Z,12Z)/16:1(9Z)); Phosphate; Pyrophosphate; Water

Reactions among these elements:
1. Dihydroxyacetone phosphate + NADH => Glycerol 3-phosphate + NAD; catalyst: Glycerol-3-phosphate dehydrogenase [NAD(+)], cytoplasmic (Gpd1)
2. Linoleoyl-CoA + Glycerol 3-phosphate => Coenzyme A + LysoPA(18:2(9Z,12Z)/0:0); catalyst: Glycerol-3-phosphate acyltransferase (Gpam), glycerol-3-phosphate acyltransferase
3. LysoPA(18:2(9Z,12Z)/0:0) + Palmitoleyl-CoA => PA(18:2(9Z,12Z)/16:1(9Z)) + Coenzyme A; catalyst: 1-Acyl-sn-glycerol-3-phosphate acyltransferase epsilon (Agpat5)
4. Cytidine triphosphate + PA(18:2(9Z,12Z)/16:1(9Z)) => Pyrophosphate + CDP-DG(18:2(9Z,12Z)/16:1(9Z)); catalyst: Phosphatidate cytidylyltransferase 2 (Cds2)
5. CDP-DG(18:2(9Z,12Z)/16:1(9Z)) + Glycerol 3-phosphate => PGP(18:2(9Z,12Z)/16:1(9Z)) + Cytidine monophosphate; catalyst: CDP-diacylglycerol--glycerol-3-phosphate 3-phosphatidyltransferase, mitochondrial (Pgs1)

References:
PMID 3027100, PMID 3755721, PMID 3015943, PMID 1721057, PMID 16682971, PMID 16141072